Lactobacillus reuteri 100-23 (Tjmoutinho/Lactobacillus): Alanine, aspartate and glutamate metabolism
Organism: Limosilactobacillus reuteri subsp. rodentium
10 reactions and 12 genes.
The model file names no subsystems; reactions are grouped by the subsystem or pathway that their identifiers have in BiGG, VMH, KEGG or MetaCyc, so a group may be only a fragment of its pathway.

reaction | equation | compartment | EC | gene rule | PMID
Succinate-semialdehyde:NADP+ oxidoreductase | H2O + NADP + 4-Oxobutanoate => NADPH + Succinate + 2 H+ | cytosol | 1.2.1.16, 1.2.1.79 | 349123_._13_._peg_._1913 | -
L-Aspartate:ammonia ligase (AMP-forming) | ATP + NH3 + L-Aspartate => PPi + AMP + 2 H+ + L-Asparagine | cytosol | 6.3.1.1, 6.3.5.4 | 349123_._13_._peg_._1803 | -
Succinate-semialdehyde:NAD+ oxidoreductase | H2O + NAD + 4-Oxobutanoate => NADH + Succinate + 2 H+ | cytosol | 1.2.1.16, 1.2.1.24 | 349123_._13_._peg_._1913 | -
Carbon-dioxide:ammonia ligase (ADP-forming,carbamate-phosphorylating) | H2O + 2 ATP + CO2 + NH3 <=> 2 ADP + Phosphate + 3 H+ + Carbamoylphosphate | cytosol | 6.3.4.16, 6.3.4.16- | 349123_._13_._peg_._2128 | -
L-Aspartate:2-oxoglutarate aminotransferase | 2-Oxoglutarate + L-Aspartate <=> L-Glutamate + Oxaloacetate | cytosol | 2.6.1.1 | 349123_._13_._peg_._1306 or 349123_._13_._peg_._1865 or 349123_._13_._peg_._679 | -
L-Glutamate:ammonia ligase (ADP-forming) | ATP + NH3 + L-Glutamate => ADP + Phosphate + L-Glutamine + H+ | cytosol | 6.3.1.2 | 349123_._13_._peg_._1064 | -
L-Glutamine amidohydrolase | H2O + L-Glutamine => NH3 + L-Glutamate | cytosol | 3.5.1.2, 3.5.1.38, 6.3.5.4 | 349123_._13_._peg_._1119 or 349123_._13_._peg_._565 | -
L-glutamate 1-carboxy-lyase (4-aminobutanoate-forming) | L-Glutamate + H+ => CO2 + GABA | cytosol | 4.1.1.15 | 349123_._13_._peg_._563 | -
L-Citrulline:L-aspartate ligase (AMP-forming) | ATP + L-Aspartate + Citrulline <=> PPi + AMP + 2 H+ + L-Argininosuccinate | cytosol | 6.3.4.5 | 349123_._13_._peg_._50 | -
2-(Nomega-L-arginino)succinate arginine-lyase (fumarate-forming) | L-Argininosuccinate <=> L-Arginine + Fumarate | cytosol | 4.3.2.1 | 349123_._13_._peg_._51 | -